Glutamate Metabolism in Escherichia coli str. K-12 substr. MG1655
Subsystem of iEco1339_MG1655 (cslavenc/allofbiologyateth), a genome-scale metabolic model of Escherichia coli str. K-12 substr. MG1655. It holds 4 reactions and 7 genes.

- L-Glutamine + H2O → L-Glutamate + Ammonium in the cytosol. glutaminase (EC 3.5.1.2), encoded by (pabB [b1812]) or (glsA [b0485]) or (glsB [b1524]).
- L-Glutamate + H+ → CO2 + 4-Aminobutanoate in the cytosol. Glutamate Decarboxylase (EC 4.1.1.15), encoded by (gadA [b3517]) or (gadB [b1493]).
- L-Glutamate + H2O + NADP+ ⇌ H+ + 2-Oxoglutarate + Ammonium + NADPH in the cytosol. glutamate dehydrogenase (NADP) (EC 1.4.1.4), encoded by gdhA [b1761].
- L-Glutamine + H2O → Ammonium + L-Glutamate in the periplasm. glutaminase (EC 3.5.1.2), encoded by ansB [b2957].